One subsystem of AGORA2 Bacteroides sp D22, a genome-scale metabolic model of Bacteroides sp D22, version 2.01: 4 reactions and 3 genes.

1. Adenine Phosphoribosyltransferase, EC 2.4.2.7, 2.4.2.8
   Adenine + 5-Phospho-alpha-D-ribose 1-diphosphate -> AMP + Diphosphate  (cytosol)
   Genes: 585544.3.peg.4784

2. Guanine Phosphoribosyltransferase, EC 2.4.2.22, 2.4.2.7, 2.4.2.8
   Guanine + 5-Phospho-alpha-D-ribose 1-diphosphate -> GMP + Diphosphate  (cytosol)
   Genes: 585544.3.peg.1977

3. Hypoxanthine Phosphoribosyltransferase (Hypoxanthine), EC 2.4.2.8
   Hypoxanthine + 5-Phospho-alpha-D-ribose 1-diphosphate -> IMP + Diphosphate  (cytosol)
   Genes: 585544.3.peg.1977

4. uracil phosphoribosyltransferase, EC 2.4.2.9
   5-Phospho-alpha-D-ribose 1-diphosphate + uracil -> Diphosphate + UMP  (cytosol)
   Genes: 585544.3.peg.566

Genes: 585544.3.peg.4784, 585544.3.peg.1977, 585544.3.peg.566

Subsystem: Nucleotide salvage pathway